# Cardiolipin Biosynthesis CL(a-13:0/i-14:0/i-20:0/a-15:0)[rac] (PW398674)

Organism: Homo sapiens
Category: Metabolic

## Summary
Cardiolipin (CL) is an important component of the inner mitochondrial membrane where it constitutes about 20% of the total lipid composition. It is essential for the optimal function of numerous enzymes that are involved in mitochondrial energy metabolism (Wikipedia). Cardiolipin biosynthesis occurs mainly in the mitochondria, but there also exists an alternative synthesis route for CDP-diacylglycerol that takes place in the endoplasmic reticulum. This second route may supplement this pathway. All membrane-localized enzymes are coloured dark green in the image. First, dihydroxyacetone phosphate (or glycerone phosphate) from glycolysis is used by the cytosolic enzyme glycerol-3-phosphate dehydrogenase [NAD(+)] to synthesize sn-glycerol 3-phosphate. Second, the mitochondrial outer membrane enzyme glycerol-3-phosphate acyltransferase esterifies an acyl-group to the sn-1 position of sn-glycerol 3-phosphate to form 1-acyl-sn-glycerol 3-phosphate (lysophosphatidic acid or LPA). Third, the enzyme 1-acyl-sn-glycerol-3-phosphate acyltransferase converts LPA into phosphatidic acid (PA or 1,2-diacyl-sn-glycerol 3-phosphate) by esterifying an acyl-group to the sn-2 position of the glycerol backbone. PA is then transferred to the inner mitochondrial membrane to continue cardiolipin synthesis. Fourth, magnesium-dependent phosphatidate cytidylyltransferase catalyzes the conversion of PA into CDP-diacylglycerol. Fifth, CDP-diacylglycerol--glycerol-3-phosphate 3-phosphatidyltransferase synthesizes phosphatidylglycerophosphate (PGP). Sixth, phosphatidylglycerophosphatase and protein-tyrosine phosphatase dephosphorylates PGP to form phosphatidylglycerol (PG). Last, cardiolipin synthase catalyzes the synthesis of cardiolipin by transferring a phosphatidyl group from a second CDP-diacylglycerol to PG. It requires a divalent metal cation cofactor.

## Reactions among these elements
1. Dihydroxyacetone phosphate + NADH => Glycerol 3-phosphate + NAD; catalyst: Glycerol-3-phosphate dehydrogenase [NAD(+)], cytoplasmic (GPD1)
2. Anteisotridecanoyl-CoA + Glycerol 3-phosphate => Coenzyme A + LysoPA(a-13:0/0:0); catalyst: Glycerol-3-phosphate acyltransferase (GPAM)
3. LysoPA(a-13:0/0:0) + Isotetradecanoyl-CoA => PA(a-13:0/i-14:0) + Coenzyme A; catalyst: 1-Acyl-sn-glycerol-3-phosphate acyltransferase epsilon (AGPAT5)
4. Cytidine triphosphate + PA(a-13:0/i-14:0) => Pyrophosphate + CDP-DG(a-13:0/i-14:0); catalyst: Phosphatidate cytidylyltransferase 2 (CDS2)
5. CDP-DG(a-13:0/i-14:0) + Glycerol 3-phosphate => PGP(a-13:0/i-14:0) + Cytidine monophosphate; catalyst: CDP-diacylglycerol--glycerol-3-phosphate 3-phosphatidyltransferase, mitochondrial (PGS1)

## Proteins
Glycerol-3-phosphate dehydrogenase [NAD(+)], cytoplasmic (GPD1, P21695); 1-Acyl-sn-glycerol-3-phosphate acyltransferase epsilon (AGPAT5, Q9NUQ2); Phosphatidate cytidylyltransferase 2 (CDS2, O95674); CDP-diacylglycerol--glycerol-3-phosphate 3-phosphatidyltransferase, mitochondrial (PGS1, Q32NB8); Phosphatidylglycerophosphatase and protein-tyrosine phosphatase 1 (PTPMT1, Q8WUK0); Cardiolipin synthase (CRLS1, Q9UJA2); Glycerol-3-phosphate acyltransferase

## Genes in the diagram
GPAM

## Metabolites
Anteisotridecanoyl-CoA; CDP-DG(a-13:0/i-14:0); CDP-DG(i-20:0/a-15:0); Coenzyme A; Cytidine monophosphate; Cytidine triphosphate; Dihydroxyacetone phosphate; Glycerol 3-phosphate; Hydrogen Ion; Isotetradecanoyl-CoA; LysoPA(a-13:0/0:0); NAD; NADH; PA(a-13:0/i-14:0); PG(16:0/16:0); PGP(a-13:0/i-14:0); Phosphate; Pyrophosphate; Water

## References
PMID 16678169, PMID 21173190, PMID 22409430, PMID 16460752